# De Novo Triacylglycerol Biosynthesis TG(20:1(11Z)/18:4(6Z,9Z,12Z,15Z)/22:5(7Z,10Z,13Z,16Z,19Z)) (SMP0022928, PW023803)

Organism: Homo sapiens
Category: Metabolite Pathway / Metabolic

## Reactions and transport
1. NADH + Dihydroxyacetone phosphate + Hydrogen Ion => NAD + Glycerol 3-phosphate; catalyst: Glycerol-3-phosphate dehydrogenase [NAD(+)], cytoplasmic (GPD1)
2. Gondoyl-CoA + Glycerol 3-phosphate => Coenzyme A + LPA(20:1(11Z)/0:0); catalyst: Glycerol-3-phosphate acyltransferase 1, mitochondrial (GPAM)
3. LPA(20:1(11Z)/0:0) + Stearidonoyl-CoA => Coenzyme A + PA(20:1(11Z)/18:4(6Z,9Z,12Z,15Z)); catalyst: 1-acyl-sn-glycerol-3-phosphate acyltransferase alpha (AGPAT1)
4. Water + PA(20:1(11Z)/18:4(6Z,9Z,12Z,15Z)) => DG(20:1(11Z)/18:4(6Z,9Z,12Z,15Z)/0:0) + Phosphate; catalyst: Phosphatidate phosphatase LPIN1 (LPIN1)
5. Clupanodonoyl-CoA + DG(20:1(11Z)/18:4(6Z,9Z,12Z,15Z)/0:0) => Coenzyme A + TG(20:1(11Z)/18:4(6Z,9Z,12Z,15Z)/22:5(7Z,10Z,13Z,16Z,19Z)); catalyst: Diacylglycerol O-acyltransferase 1 (DGAT1)

## Linked pathways
Glycolysis via Dihydroxyacetone phosphate

## Proteins
Glycerol-3-phosphate acyltransferase 1, mitochondrial (GPAM, Q9HCL2); Glycerol-3-phosphate dehydrogenase [NAD(+)], cytoplasmic (GPD1, P21695); 1-acyl-sn-glycerol-3-phosphate acyltransferase alpha (AGPAT1, Q99943); Diacylglycerol O-acyltransferase 1 (DGAT1, O75907); Phosphatidate phosphatase LPIN1 (LPIN1, Q14693)

## Metabolites
Clupanodonoyl-CoA; Coenzyme A; DG(20:1(11Z)/18:4(6Z,9Z,12Z,15Z)/0:0); Dihydroxyacetone phosphate; Glycerol 3-phosphate; Gondoyl-CoA; Hydrogen Ion; LPA(20:1(11Z)/0:0); NAD; NADH; PA(20:1(11Z)/18:4(6Z,9Z,12Z,15Z)); Phosphate; Stearidonoyl-CoA; TG(20:1(11Z)/18:4(6Z,9Z,12Z,15Z)/22:5(7Z,10Z,13Z,16Z,19Z)); Water

## Summary
A triglyceride (TG, triacylglycerol, TAG, or triacylglyceride) is an ester derived from glycerol and three fatty acids. Triglycerides are the main constituents of body fat in humans and other animals, as well as vegetable fat. They are also present in the blood to enable the bidirectional transference of adipose fat and blood glucose from the liver, and are a major component of human skin oils. (Wikipedia) De novo biosynthesis of triglycerides is also known as the phosphatidic acid pathway, and it is mainly associated with the liver and adipose tissue. All membrane-localized enzymes are coloured dark green in the image. First, dihydroxyacetone phosphate (or glycerone phosphate) from glycolysis is used by the cytosolic enzyme glycerol-3-phosphate dehydrogenase [NAD(+)] to synthesize sn-glycerol 3-phosphate. Second, the mitochondrial outer membrane enzyme glycerol-3-phosphate acyltransferase esterifies an acyl-group to the sn-1 position of sn-glycerol 3-phosphate to form 1-acyl-sn-glycerol 3-phosphate (lysophosphatidic acid or LPA). The next three steps are localized to the endoplasmic reticulum membrane. The enzyme 1-acyl-sn-glycerol-3-phosphate acyltransferase converts LPA into phosphatidic acid (1,2-diacyl-sn-glycerol 3-phosphate) by esterifying an acyl-group to the sn-2 position of the glycerol backbone. Next, magnesium-dependent phosphatidate phosphatase catalyzes the conversion of phosphatidic acid into diacylglycerol. Last, the enzyme diacylglycerol O-acyltransferase synthesizes triacylglycerol from diacylglycerol and a fatty acyl-CoA.

## References
PMID 18238778, PMID 21873652, PMID 16214399, PMID 8944226, PMID 24549054, PMID 7772607, PMID 14702039, PMID 17974005